Glycosylphosphatidylinositol (GPI)-anchor biosynthesis in Homo sapiens
Subsystem of blankName (saracardoso/Metabolic_Models), a genome-scale metabolic model of Homo sapiens. It holds 29 reactions and 25 genes.

- PI pool + UDP-N-acetylglucosamine → H+ + N-acetyl-D-glucosaminylphosphatidylinositol + UDP in the cytosol. MAR08379 (EC 2.4.1.198), encoded by (PIGQ and PIGH and PIGC and PIGA) or HERC3 or PYURF or PIGP or PIGY.
- H2O + N-acetyl-D-glucosaminylphosphatidylinositol → 6-(alpha-D-glucosaminyl)-1-phosphatidyl-1D-myo-inositol + acetate in the cytosol. MAR08380 (EC 3.5.1.89), encoded by PIGL.
- 6-(alpha-D-glucosaminyl)-1-phosphatidyl-1D-myo-inositol + palmitoyl-CoA → CoA + glucosaminyl-acylphosphatidylinositol in the cytosol. MAR08381 (EC 2.3.-.-), encoded by PIGW.
- PI pool + UDP-N-acetylglucosamine → H+ + N-acetyl-D-glucosaminylphosphatidylinositol + UDP in the endoplasmic reticulum. MAR07185 (EC 2.4.1.198), encoded by (PIGQ and PIGH and PIGC and PIGA) or HERC3 or PYURF or PIGP or PIGY.
- H2O + N-acetyl-D-glucosaminylphosphatidylinositol → 6-(alpha-D-glucosaminyl)-1-phosphatidyl-1D-myo-inositol + acetate in the endoplasmic reticulum. MAR07186 (EC 3.5.1.89), encoded by PIGL.
- 6-(alpha-D-glucosaminyl)-1-phosphatidyl-1D-myo-inositol + palmitoyl-CoA → CoA + glucosaminyl-acylphosphatidylinositol in the endoplasmic reticulum. MAR07187 (EC 2.3.-.-), encoded by PIGW.
- dolichyl-phosphate-D-mannose + glucosaminyl-acylphosphatidylinositol → dolichyl-phosphate + H+ + mgacpail heparan sulfate in the endoplasmic reticulum. MAR08383 (EC 2.4.1.-), encoded by PIGM and PIGX.
- dolichyl-phosphate-D-mannose + mgacpail heparan sulfate → dolichyl-phosphate + H+ + m2gacpail heparan sulfate in the endoplasmic reticulum. MAR08384 (EC 2.4.1.-), encoded by PIGV.
- dolichyl-phosphate-D-mannose + m2gacpail heparan sulfate → dolichyl-phosphate + H+ + m3gacpail heparan sulfate in the endoplasmic reticulum. MAR08385 (EC 2.4.1.-), encoded by PIGB.
- m3gacpail heparan sulfate + PE-LD pool → 1,2-diacylglycerol-LD-PE pool + em3gacpail heparan sulfate in the endoplasmic reticulum. MAR08393, encoded by PIGF or PIGO or PIGG.
- em3gacpail heparan sulfate + PE-LD pool → 1,2-diacylglycerol-LD-PE pool + emem2gacpail heparan sulfate in the endoplasmic reticulum. MAR08395, encoded by PIGF or PIGG.
- emem2gacpail heparan sulfate + PE-LD pool → 1,2-diacylglycerol-LD-PE pool + gpi heparan sulfate in the endoplasmic reticulum. MAR08399 (EC 2.7.-.-), encoded by PIGN.
- glycophosphatidylinositol-(GPI)-anchored-protein-precursor + gpi heparan sulfate → gpi_prot heparan sulfate + gpi_sig in the endoplasmic reticulum. MAR08404, encoded by PIGS and PIGU and PIGT and PIGK and GPAA1.
- gpi_prot heparan sulfate + H2O → dgpi_prot heparan sulfate + H+ + palmitate in the endoplasmic reticulum. MAR08405 (EC 3.1.-.-), encoded by PGAP1.
- em3gacpail heparan sulfate + PE-LD pool → 1,2-diacylglycerol-LD-PE pool + em2emgacpail heparan sulfate in the endoplasmic reticulum. MAR08397 (EC 2.7.-.-), encoded by PIGN. Closed in the default model.
- dolichyl-phosphate-D-mannose + em2emgacpail heparan sulfate → dolichyl-phosphate + H+ + mem2emgacpail heparan sulfate in the endoplasmic reticulum. MAR08390 (EC 2.4.1.-), encoded by PIGZ.
- glycophosphatidylinositol-(GPI)-anchored-protein-precursor + mem2emgacpail heparan sulfate → gpi_sig + mem2emgacpail_prot heparan sulfate in the endoplasmic reticulum. MAR08407, encoded by PIGS and PIGU and PIGT and PIGK and GPAA1.
- em2emgacpail heparan sulfate + PE-LD pool → 1,2-diacylglycerol-LD-PE pool + gpi heparan sulfate in the endoplasmic reticulum. MAR08398, encoded by PIGF or PIGG.
- em2emgacpail heparan sulfate + glycophosphatidylinositol-(GPI)-anchored-protein-precursor → em2emgacpail_prot heparan sulfate + gpi_sig in the endoplasmic reticulum. MAR08402, encoded by PIGS and PIGU and PIGT and PIGK and GPAA1.
- em2emgacpail_prot heparan sulfate + H2O → dem2emgacpail_prot heparan sulfate + H+ + palmitate in the endoplasmic reticulum. MAR08403 (EC 3.1.-.-), encoded by PGAP1.
- m3gacpail heparan sulfate + PE-LD pool → 1,2-diacylglycerol-LD-PE pool + m2emgacpail heparan sulfate in the endoplasmic reticulum. MAR08394 (EC 2.7.-.-), encoded by PIGN. Closed in the default model.
- dolichyl-phosphate-D-mannose + m2emgacpail heparan sulfate → dolichyl-phosphate + H+ + m3emgacpail heparan sulfate in the endoplasmic reticulum. MAR08389 (EC 2.4.1.-), encoded by PIGZ.
- m3emgacpail heparan sulfate + PE-LD pool → 1,2-diacylglycerol-LD-PE pool + mem2emgacpail heparan sulfate in the endoplasmic reticulum. MAR08401, encoded by PIGF or PIGO or PIGG.
- m2emgacpail heparan sulfate + PE-LD pool → 1,2-diacylglycerol-LD-PE pool + em2emgacpail heparan sulfate in the endoplasmic reticulum. MAR08396, encoded by PIGF or PIGO or PIGG.
- glycophosphatidylinositol-(GPI)-anchored-protein-precursor + m3gacpail heparan sulfate → gpi_sig + m3gacpail_prot heparan sulfate in the endoplasmic reticulum. MAR08406, encoded by PIGS and PIGU and PIGT and PIGK and GPAA1.
- m2gacpail heparan sulfate + PE-LD pool → 1,2-diacylglycerol-LD-PE pool + memgacpail heparan sulfate in the endoplasmic reticulum. MAR08392 (EC 2.7.-.-), encoded by PIGN. Closed in the default model.
- dolichyl-phosphate-D-mannose + memgacpail heparan sulfate → dolichyl-phosphate + H+ + m2emgacpail heparan sulfate in the endoplasmic reticulum. MAR08388 (EC 2.4.1.-), encoded by PIGB.
- mgacpail heparan sulfate + PE-LD pool → 1,2-diacylglycerol-LD-PE pool + emgacpail heparan sulfate in the endoplasmic reticulum. MAR08391 (EC 2.7.-.-), encoded by PIGN.
- dolichyl-phosphate-D-mannose + emgacpail heparan sulfate → dolichyl-phosphate + H+ + memgacpail heparan sulfate in the endoplasmic reticulum. MAR08387 (EC 2.4.1.-), encoded by PIGV.

Genes: PIGQ, PIGH, PIGC, PIGA, HERC3, PYURF, PIGP, PIGY, PIGL, PIGW, PIGM, PIGX, PIGV, PIGB, PIGZ, PIGN, PIGF, PIGO, PIGG, PIGS, PIGU, PIGT, PIGK, GPAA1, PGAP1